EMBL GEMs Staphylococcus pseudintermedius HKU10 03: Nitrogen metabolism
Organism: Staphylococcus pseudintermedius HKU10 03
5 reactions and 4 genes.
The model file names no subsystems; reactions are grouped by the subsystem or pathway that their identifiers have in BiGG, VMH, KEGG or MetaCyc, so a group may be only a fragment of its pathway.

1. Carbamate kinase (CBMKr), EC 2.7.2.2
   ATP + CO2 + Ammonium <-> ADP + Carbamoyl phosphate + 2 H+  (cytosol)
   Genes: arcC [WP_015729799_1]

2. Nitric oxide dioxygenase (NODOx), EC 1.14.12.17
   NADH + 2 Nitric oxide + 2 O2 -> H+ + NAD+ + 2 Nitrate  (cytosol)
   Genes: P3U61_RS08395 [WP_014614282_1]

3. Nitric oxide dioxygenase (NODOy), EC 1.14.12.17
   NADPH + 2 Nitric oxide + 2 O2 -> H+ + NADP+ + 2 Nitrate  (cytosol)
   Genes: P3U61_RS08395 [WP_014614282_1]

4. Nitrite reductase (NADH) (NTRIRx)
   4 H+ + 3 NADH + Nitrite -> H2O + 3 NAD+ + Ammonium hydroxide  (cytosol)
   Genes: nirD [WP_014613044_1] and WP_015729603.1

5. Nitrite reductase (NADPH) (NTRIRy), EC 1.7.1.4
   4 H+ + 3 NADPH + Nitrite -> H2O + 3 NADP+ + Ammonium hydroxide  (cytosol)
   Genes: nirD [WP_014613044_1] and WP_015729603.1